SRR9220051.asm1 (Gibbons-Lab/2021_microbiome_course_data): Phenylalanine, tyrosine and tryptophan biosynthesis
Organism: an organism or community that the file does not name
9 reactions and 10 genes.
The model file names no subsystems; reactions are grouped by the subsystem or pathway that their identifiers have in BiGG, VMH, KEGG or MetaCyc, so a group may be only a fragment of its pathway.

1. Anthranilate synthase 2, EC 4.1.3.27
   Chorismate + Ammonium -> Anthranilate + H2O + H+ + Pyruvate  (cytosol)
   Genes: k141_195_23 or k141_260_7 or (k141_195_23 and k141_260_7) or (k141_260_6 and k141_260_7)

2. Prephenate transaminase
   L-Glutamate + H+ + Prephenate <-> L-Arogenate + 2-Oxoglutarate  (cytosol)
   Genes: k141_89_19

3. L-Arogenate hydro-lyase, EC 4.2.1.51, 4.2.1.91
   L-Arogenate -> CO2 + H2O + L-Phenylalanine  (cytosol)
   Genes: k141_85_73

4. Phenylalanine racemase
   L-Phenylalanine <-> D-phenylalanine + 2 H+  (cytosol)

5. HPH4CL
   4-Hydroxyphenylacetate + H+ -> CO2 + 4-methylphenol  (cytosol)
   Genes: k141_110_16 and k141_5_56

6. Quinate dehydrogenase  pyrroloquinoline quinone, EC 1.1.5.8, 1.1.99.25
   Pyrroloquinoline-quinone + Quinate <-> 3-Dehydroquinate + Reduced pyrroloquinoline-quinone  (cytosol)
   Genes: k141_263_13

7. Quinate dehydrogenase  NADP
   NADP+ + Quinate <-> 3-Dehydroquinate + H+ + NADPH  (cytosol)
   Genes: k141_143_45

8. QSDH
   Pyrroloquinoline-quinone + Shikimate <-> 3-Dehydroshikimate + Reduced pyrroloquinoline-quinone  (cytosol)
   Genes: k141_263_13

9. SKDH_1
   3-Dehydroshikimate + H+ + NADH -> NAD+ + Shikimate  (cytosol)
   Genes: k141_222_4

Genes: k141_195_23, k141_260_7, k141_260_6, k141_89_19, k141_85_73, k141_110_16, k141_5_56, k141_263_13, k141_143_45, k141_222_4